One subsystem of Path2Models BMID000000142196, a genome-scale metabolic model of Streptococcus suis D12: 20 reactions and 13 genes.
The model assigns no subsystems; reactions are grouped by the KEGG pathway of their KEGG reaction, so a group may be only a fragment of its pathway. Arrows are two-way because the pipeline did not curate directions.

1. oxalosuccinate carboxy-lyase (2-oxoglutarate-forming), EC 1.1.1.41, 1.1.1.42, 4.1.1.-
   H(+) + oxalatosuccinate(3-) <-> CO(2) + 2-oxoglutarate  (intracellular)
   Genes: SSUD12_0732

2. Isocitrate:NAD+ oxidoreductase (decarboxylating), EC 1.1.1.286, 1.1.1.41
   NAD(+) + isocitrate(3-) <-> NADH(2-) + CO(2) + 2-oxoglutarate  (intracellular)
   Genes: SSUD12_0732

3. 2-oxoglutarate:ferredoxin oxidoreductase (decarboxylating), EC 1.2.7.3
   2 H(+) + CO(2) + 2 reduced ferredoxin + succinyl-CoA(5-) <-> CoA + 2 oxidized ferredoxin + 2-oxoglutarate  (intracellular)
   Genes: SSUD12_1812

4. R00621, EC 1.2.4.2
   2 H(+) + 2-oxoglutarate + Thiamine diphosphate <-> CO(2) + 3-Carboxy-1-hydroxypropyl-ThPP  (intracellular)
   Genes: SSUD12_1812

5. R03316, EC 1.2.4.2
   [Dihydrolipoyllysine-residue succinyltransferase] S-succinyldihydrolipoyllysine + Thiamine diphosphate <-> 3-Carboxy-1-hydroxypropyl-ThPP + Enzyme N6-(lipoyl)lysine  (intracellular)
   Genes: SSUD12_1812

6. R03270, EC 1.2.4.1
   H(+) + [Dihydrolipoyllysine-residue acetyltransferase] S-acetyldihydrolipoyllysine + Thiamine diphosphate <-> 2-Hydroxyethyl-ThPP + Enzyme N6-(lipoyl)lysine  (intracellular)
   Genes: SSUD12_1814 or SSUD12_1815 or SSUD12_1812 or SSUD12_1813

7. pyruvate:thiamin diphosphate acetaldehydetransferase (decarboxylating), EC 1.2.4.1, 2.2.1.6, 4.1.1.1
   H(+) + H(+) + pyruvate + Thiamine diphosphate <-> CO(2) + 2-Hydroxyethyl-ThPP  (intracellular)
   Genes: SSUD12_1814 or SSUD12_1815 or SSUD12_1860 or SSUD12_1861 or SSUD12_1812 or SSUD12_1813

8. pyruvate:ferredoxin 2-oxidoreductase (CoA-acetylating), EC 1.2.7.-, 1.2.7.1
   H(+) + CO(2) + reduced ferredoxin + acetyl-CoA(4-) <-> CoA + oxidized ferredoxin + pyruvate  (intracellular)
   Genes: SSUD12_0188 or SSUD12_1099 or SSUD12_1812 or SSUD12_1813 or SSUD12_1814 or SSUD12_1815

9. ATP:oxaloacetate carboxy-lyase (transphosphorylating;phosphoenolpyruvate-forming), EC 4.1.1.49
   CO(2) + ADP + phosphoenolpyruvate <-> ATP + oxaloacetate  (intracellular)
   Genes: SSUD12_0519

10. acetyl-CoA:oxaloacetate C-acetyltransferase (thioester-hydrolysing), EC 2.3.3.1, 2.3.3.3, 4.1.3.7
   H2O + acetyl-CoA(4-) + oxaloacetate <-> H(+) + CoA + citrate  (intracellular)
   Genes: SSUD12_0731

11. citrate hydro-lyase (cis-aconitate-forming), EC 4.2.1.3, 4.2.1.4
   H2O + cis-aconitate(3-) <-> citrate  (intracellular)
   Genes: SSUD12_0730

12. acetyl-CoA:oxaloacetate C-acetyltransferase [(pro-S)-carboxymethyl-forming, ADP-phosphorylating], EC 2.3.3.8, 4.1.3.6
   CoA + citrate + ATP <-> acetyl-CoA(4-) + oxaloacetate + ADP + phosphate  (intracellular)
   Genes: SSUD12_0731

13. acetyl-CoA:enzyme N6-(dihydrolipoyl)lysine S-acetyltransferase, EC 2.3.1.12
   dihydrolipoylprotein + acetyl-CoA(4-) <-> CoA + [Dihydrolipoyllysine-residue acetyltransferase] S-acetyldihydrolipoyllysine  (intracellular)
   Genes: SSUD12_1813 or SSUD12_1812 or SSUD12_1814 or SSUD12_1815

14. GTP:oxaloacetate carboxy-lyase (adding GTP;phosphoenolpyruvate-forming), EC 4.1.1.32
   H(+) + oxaloacetate + GTP <-> CO(2) + GDP(2-) + phosphoenolpyruvate  (intracellular)
   Genes: SSUD12_0519

15. ITP:oxaloacetate carboxy-lyase (adding ITP; phosphoenolpyruvate-forming), EC 4.1.1.32, 4.1.1.49
   H(+) + CO(2) + phosphoenolpyruvate + IDP <-> ITP(3-) + oxaloacetate  (intracellular)
   Genes: SSUD12_0519

16. enzyme N6-(dihydrolipoyl)lysine:NAD+ oxidoreductase, EC 1.8.1.4
   H(+) + NADH(2-) + Enzyme N6-(lipoyl)lysine <-> dihydrolipoylprotein + NAD(+)  (intracellular)
   Genes: SSUD12_1812 or SSUD12_1813 or SSUD12_1814 or SSUD12_1815

17. succinyl-CoA:enzyme N6-(dihydrolipoyl)lysine S-succinyltransferase, EC 2.3.1.61
   dihydrolipoylprotein + succinyl-CoA(5-) <-> CoA + [Dihydrolipoyllysine-residue succinyltransferase] S-succinyldihydrolipoyllysine  (intracellular)
   Genes: SSUD12_1812

18. Isocitrate:NADP+ oxidoreductase, EC 1.1.1.42
   H(+) + oxalatosuccinate(3-) + NADPH <-> NADP(+) + isocitrate(3-)  (intracellular)
   Genes: SSUD12_0732

19. isocitrate hydro-lyase (cis-aconitate-forming), EC 4.2.1.3
   H2O + cis-aconitate(3-) <-> isocitrate(3-)  (intracellular)
   Genes: SSUD12_0730

20. Succinate:ubiquinone oxidoreductase, EC 1.3.5.1
   succinate(2-) + Ubiquinone <-> Ubiquinol + fumarate(2-)  (intracellular)
   Genes: SSUD12_2111

Subsystem: Citrate cycle (TCA cycle)